A KEGG organism pathway
Organism: Exiguobacterium sp. Helios (Prokaryotes > Bacteria > Bacilli > Exiguobacterium)
Genes are placed on KEGG's reference pathway by orthology. The organism may not use every step.
Only part of this genome's gene assignments is listed here.

Reactions
  D-Glucose => D-Glucose 6-phosphate. ATP + D-Glucose <=> ADP + D-Glucose 6-phosphate (R00299, EC 2.7.1.2). Catalysed by glucokinase: HNY42_05940.

Name of this pathway: Streptomycin biosynthesis - Exiguobacterium sp. Helios
KEGG pathway exh00521
Class: Metabolism > Biosynthesis of other secondary metabolites
